lane122s000517_bin.1.p (franciscozorrilla/soil_auxo): genome-scale metabolic model of an organism or community that the file does not name
File lane122s000517_bin.1.p.xml in the GitHub repository franciscozorrilla/soil_auxo.
Description: This model was built with CarveMe version 1.5.1

The model has 1362 reactions, 924 metabolites and 839 genes. Metabolites by compartment: cytosol 628, extracellular space 176, periplasm 120.
The model file names no subsystems; reactions are grouped by the subsystem or pathway that their identifiers have in BiGG, VMH, KEGG or MetaCyc, so a group may be only a fragment of its pathway.

Subsystems (reactions, genes):
- Exchange and demand reactions: 175, 0
- Transport: 117, 138
- Transport, Inner Membrane: 98, 70
- Nucleotide Salvage Pathway: 86, 44
- Alternate Carbon Metabolism: 81, 62
- Cofactor and Prosthetic Group Biosynthesis: 80, 86
- Transport, Outer Membrane Porin: 80, 1
- Membrane Lipid Metabolism: 36, 16
- Transport, extracellular: 35, 44
- Inorganic Ion Transport and Metabolism: 29, 12
- Amino acids and related molecules: 28, 25
- Arginine and proline metabolism: 26, 33
- Cell Envelope Biosynthesis: 24, 20
- Methionine Metabolism: 23, 15
- Valine, leucine, and isoleucine metabolism: 19, 19
- Purine and Pyrimidine Biosynthesis: 19, 19
- Carbohydrates and related molecules: 18, 14
- Tyrosine, Tryptophan, and Phenylalanine Metabolism: 18, 24
- Glycolysis / Gluconeogenesis: 17, 25
- Nucleotides and nucleic acids: 14, 9
- Murein Recycling: 14, 12
- Lipids: 12, 17
- Glycerophospholipid metabolism: 12, 8
- Cysteine Metabolism: 12, 16
- Folate Metabolism: 11, 11
- Amino Acid Metabolism: 10, 1
- Threonine and Lysine Metabolism: 10, 14
- Pentose phosphate pathway: 10, 9
- Murein Biosynthesis: 10, 6
- Transport, Outer Membrane: 9, 1
- Pyruvate metabolism: 9, 9
- Citric Acid Cycle: 9, 14
- Oxidative Phosphorylation: 9, 13
- Glycine and Serine Metabolism: 9, 10
- Alanine and Aspartate Metabolism: 8, 9
- Nitrogen metabolism: 7, 3
- Coenzymes and prosthetic groups: 6, 6
- Histidine metabolism: 6, 6
- Valine, leucine and isoleucine degradation: 6, 8
- Glutamate metabolism: 6, 8
- Fatty Acid Degradation: 5, 9
- Lysine metabolism: 5, 1
- Membrane bioenergetics: 5, 12
- Nucleotide Metabolism: 4, 4
- Methylglyoxal Metabolism: 4, 5
- Butanoate metabolism: 4, 5
- Reactions with no subsystem: 4, 1
- Pyrimidine metabolism: 4, 3
- Fatty acid synthesis: 4, 10
- Anaplerotic Reactions: 4, 5
- Central Metabolism: 3, 3
- Fructose and mannose metabolism: 3, 2
- Propanoate metabolism: 3, 3
- Glycerolipid metabolism: 3, 4
- Starch and sucrose metabolism: 3, 1
- Transport of unknown mechanism: 3, 0
- Alternate Carbon and Nitrogen source, Amines and Polyamines Metabolism: 3, 0
- Purine metabolism: 3, 3
- Fatty Acid Metabolism: 3, 0
- Fatty acid activation: 3, 4
- Phosphate and sulfur: 3, 2
- Glyoxylate and dicarboxylate metabolism: 3, 3
- Glyoxylate Metabolism: 3, 2
- Vitamins and Cofactor Biosynthesis: 2, 2
- 1 2 Propanediol Catabolism: 2, 2
- Lysine degradation: 2, 0
- Sulfur metabolism: 2, 1
- Glycine, serine and threonine metabolism: 2, 2
- Aromatic Compound degradation: 2, 1
- ROS Detoxification: 2, 5
- Alternate Carbon and Nitrogen source, D Amino acids Metabolism: 2, 0
- Riboflavin metabolism: 2, 3
- Alternate Carbon, Ascorbate and Aldarate Metabolism: 2, 0
- Galactose metabolism: 2, 1
- Glutathione metabolism: 2, 2
- Biomass and maintenance functions: 2, 2
- Cofactor and Prosthetic Group Metabolism: 2, 4
- Ubiquinone and other terpenoid-quinone biosynthesis: 1, 1
- Urea cycle and metabolism of amino groups: 1, 0
- Transport, ABC system: 1, 0
- Carbohydrate Metabolism: 1, 1
- Alternate Carbon, Butanediol Metabolism: 1, 7
- Pyruvate Met: 1, 1
- Purine metabolism (De novo): 1, 2
- Redox Metabolism: 1, 2
- Urea cycle/amino group metabolism: 1, 1
- ATP-driven transport: 1, 3
- Cellulose Metabolism: 1, 0
- Other function: 1, 1
- Other Amino Acid Metabolism: 1, 1
- Folate biosynthesis: 1, 1
- Energy Metabolism: 1, 3
- Methane metabolism: 1, 2
- Iron uptake and metabolism: 1, 0
- One carbon pool by folate: 1, 1
- Lipid Metabolism: 1, 0
- Putative Transporters: 1, 1
- Alternate Carbon and Nitrogen source, Dipeptide Metabolism: 1, 0
- Calvin cycle/Pentose phosphate pathway: 1, 1
- Cholesterol metabolism: 1, 0
- Terpenoid backbone biosynthesis: 1, 1
- Sulfite metabolism: 1, 0
- ICIT transport: 1, 1
- Fatty acid elongation: 1, 6
- Channel-type facilitator: 1, 6
- Inositol Metabolism: 1, 1
- Nicotinate and nicotinamide metabolism: 1, 1
- NO3 transport: 1, 0
- Photorespiration/Glyoxylate Degredation: 1, 2
- TCA cycle: 1, 3
- NAD Metabolism: 1, 2
- Raffinose Metabolism: 1, 1
- Nucleotides: 1, 1
- Secondary transporters: 1, 1
- Stickland Reaction: 1, 0
- Oxidoreduction of electron transfer metabolites: 1, 1
- MAL transport: 1, 0
- Thiamine metabolism: 1, 1
- Tryptophan metabolism: 1, 1
- Aminosugar metabolism: 1, 1
- Xylan Metabolism: 1, 1

Biomass reaction Biomass reaction: 0.000223 10-Formyltetrahydrofolate + 0.513689 L-Alanine + 0.000223 S-Adenosyl-L-methionine + 0.295792 L-Arginine + 0.241055 L-Asparagine + 0.241055 L-Aspartate + 54.1248 ATP + 0.005205 Calcium + 0.005205 Chloride + 0.000576 Coenzyme A + 0.0001 Co2+ + 0.133508 CTP + 0.000709 Copper + 0.09158 L-Cysteine + 0.026166 DATP + 0.027017 DCTP + 0.027017 DGTP + 0.026166 DTTP + 0.000223 Flavin adenine dinucleotide oxidized + 0.006715 Fe2+ + 0.007808 Iron (Fe3+) + 0.26316 L-Glutamine + 0.26316 L-Glutamate + 0.612638 Glycine + 0.215096 GTP + 48.6015 H2O + 0.094738 L-Histidine + 0.290529 L-Isoleucine + 0.195193 Potassium + 0.450531 L-Leucine + 0.343161 L-Lysine + 0.153686 L-Methionine + 0.008675 Magnesium + 0.000223 5,10-Methylenetetrahydrofolate + 0.000691 Manganese + 0.0001 Menaquinol 8 + 0.001831 Nicotinamide adenine dinucleotide + 0.000447 Nicotinamide adenine dinucleotide phosphate + 0.185265 L-Phenylalanine + 0.221055 L-Proline + 0.000223 Pyridoxal 5'-phosphate + 0.000223 Riboflavin C17H20N4O6 + 0.215792 L-Serine + 0.004338 Sulfate + 0.000223 5,6,7,8-Tetrahydrofolate + 0.000223 Thiamine diphosphate + 0.253687 L-Threonine + 0.056843 L-Tryptophan + 0.137896 L-Tyrosine + 0.1 Undecaprenyl-diphospho-N-acetylmuramoyl-(N-acetylglucosamine)-L-ala-D-glu-meso-2,6-diaminopimeloyl-D-ala-D-ala + 0.144104 UTP + 0.423162 L-Valine + 0.000341 Zinc => 53.95 ADP + 53.95 H+ + 53.9457 Phosphate + 0.773903 Diphosphate